galactolipid synthesis, prokaryotic pathway in an organism or community that the file does not name
Subsystem of Model Exported from COBRA Toolbox (emilpaulitz/PCM), a genome-scale metabolic model of an organism or community that the file does not name. It holds 27 reactions and 4 genes.

1. monogalactosyldiacylglycerol synthase (MGDGS_h1), EC 2.4.1.46
   UDP-alpha-D-galactose [chloroplast] + [GL0201] DG(16:0/16:0) [chloroplastMembrane] → Uridine diphosphate [chloroplast] + H+, proton [chloroplast] + [GL0501] MGDG(16:0/16:0) [chloroplastMembrane]
   Evidence: PMID 11553816

2. palmitoyl-(glycerolipid) 7-desaturase (FAD5_h1), EC 1.14.19.42
   O2, oxygen [chloroplast] + 2 H+, proton [chloroplast] + 2 Reduced ferredoxin [chloroplast] + [GL0501] MGDG(16:0/16:0) [chloroplastMembrane] → 2 H2O, water [chloroplast] + 2 Oxidized ferredoxin [chloroplast] + [GL0501] MGDG(16:0/16:1(7Z)) [chloroplastMembrane]
   Genes: ATAre_6_3G24930
   Evidence: PMID 15579662

3. palmitoyl-(glycerolipid) 7-desaturase (FAD5_h2), EC 1.14.19.42
   O2, oxygen [chloroplast] + 2 H+, proton [chloroplast] + 2 Reduced ferredoxin [chloroplast] + [GL0501] MGDG(16:0/16:1(7Z)) [chloroplastMembrane] → 2 H2O, water [chloroplast] + 2 Oxidized ferredoxin [chloroplast] + [GL0501] MGDG(16:1(7Z)/16:1(7Z)) [chloroplastMembrane]
   Genes: ATAre_6_3G24930
   Evidence: PMID 15579662

4. omega-6 fatty acid desaturase, chloroplastic (FAD6_h1), EC 1.14.19.23
   O2, oxygen [chloroplast] + 2 H+, proton [chloroplast] + 2 Reduced ferredoxin [chloroplast] + [GL0501] MGDG(16:1(7Z)/16:1(7Z)) [chloroplastMembrane] → 2 H2O, water [chloroplast] + 2 Oxidized ferredoxin [chloroplast] + [GL0501] MGDG(16:1(7Z)/16:2(7Z,10Z)) [chloroplastMembrane]
   Genes: ATAre_6_4G37940

5. omega-6 fatty acid desaturase, chloroplastic (FAD6_h2), EC 1.14.19.23
   O2, oxygen [chloroplast] + 2 H+, proton [chloroplast] + 2 Reduced ferredoxin [chloroplast] + [GL0501] MGDG(16:1(7Z)/16:2(7Z,10Z)) [chloroplastMembrane] → 2 H2O, water [chloroplast] + 2 Oxidized ferredoxin [chloroplast] + [GL0501] MGDG(16:2(7Z,10Z)/16:2(7Z,10Z)) [chloroplastMembrane]
   Genes: ATAre_6_4G37940

6. sn-2 acyl-lipid omega-3 desaturase, chloroplastic (FAD7_8_h1), EC 1.14.19.35
   O2, oxygen [chloroplast] + 2 H+, proton [chloroplast] + 2 Reduced ferredoxin [chloroplast] + [GL0501] MGDG(16:2(7Z,10Z)/16:2(7Z,10Z)) [chloroplastMembrane] → 2 H2O, water [chloroplast] + 2 Oxidized ferredoxin [chloroplast] + [GL0501] MGDG(16:2(7Z,10Z)/16:3(7Z,10Z,13Z)) [chloroplastMembrane]
   Genes: ATAre_6_3G19990 or ATAre_6_5G14330
   Evidence: PMID 15545277

7. digalactosyldiacylglycerol synthase (DGDGS_h3), EC 2.4.1.241
   UDP-alpha-D-galactose [chloroplast] + [GL0501] MGDG(16:1(7Z)/16:1(7Z)) [chloroplastMembrane] → Uridine diphosphate [chloroplast] + H+, proton [chloroplast] + [GL0501] DGDG(16:1(7Z)/16:1(7Z)) [chloroplastMembrane]

8. palmitoyl-(glycerolipid) 7-desaturase (FAD5_h3), EC 1.14.19.42
   O2, oxygen [chloroplast] + 2 H+, proton [chloroplast] + 2 Reduced ferredoxin [chloroplast] + [GL0501] MGDG(18:1(9Z)/16:0), prokaryotic [chloroplastMembrane] → 2 H2O, water [chloroplast] + 2 Oxidized ferredoxin [chloroplast] + [GL0501] MGDG(18:1(9Z)/16:1(7Z)), prokaryotic [chloroplastMembrane]
   Genes: ATAre_6_3G24930
   Evidence: PMID 15579662

9. omega-6 fatty acid desaturase, chloroplastic (FAD6_h3), EC 1.14.19.23
   O2, oxygen [chloroplast] + 2 H+, proton [chloroplast] + 2 Reduced ferredoxin [chloroplast] + [GL0501] MGDG(18:1(9Z)/16:1(7Z)), prokaryotic [chloroplastMembrane] → 2 H2O, water [chloroplast] + 2 Oxidized ferredoxin [chloroplast] + [GL0501] MGDG(18:2(9Z,12Z)/16:1(7Z)), prokaryotic [chloroplastMembrane]
   Genes: ATAre_6_4G37940

10. omega-6 fatty acid desaturase, chloroplastic (FAD6_h5), EC 1.14.19.23
   O2, oxygen [chloroplast] + 2 H+, proton [chloroplast] + 2 Reduced ferredoxin [chloroplast] + [GL0501] MGDG(18:2(9Z,12Z)/16:1(7Z)), prokaryotic [chloroplastMembrane] → 2 H2O, water [chloroplast] + 2 Oxidized ferredoxin [chloroplast] + [GL0501] MGDG(18:2(9Z,12Z)/16:2(7Z,10Z)), prokaryotic [chloroplastMembrane]
   Genes: ATAre_6_4G37940

11. sn-2 acyl-lipid omega-3 desaturase, chloroplastic (FAD7_8_h3), EC 1.14.19.35
   O2, oxygen [chloroplast] + 2 H+, proton [chloroplast] + 2 Reduced ferredoxin [chloroplast] + [GL0501] MGDG(18:2(9Z,12Z)/16:2(7Z,10Z)), prokaryotic [chloroplastMembrane] → 2 H2O, water [chloroplast] + 2 Oxidized ferredoxin [chloroplast] + [GL0501] MGDG(18:2(9Z,12Z)/16:3(7Z,10Z,13Z)), prokaryotic [chloroplastMembrane]
   Genes: ATAre_6_3G19990 or ATAre_6_5G14330
   Evidence: PMID 15545277

12. sn-2 acyl-lipid omega-3 desaturase, chloroplastic (FAD7_8_h5), EC 1.14.19.35
   O2, oxygen [chloroplast] + 2 H+, proton [chloroplast] + 2 Reduced ferredoxin [chloroplast] + [GL0501] MGDG(18:2(9Z,12Z)/16:3(7Z,10Z,13Z)), prokaryotic [chloroplastMembrane] → 2 H2O, water [chloroplast] + 2 Oxidized ferredoxin [chloroplast] + [GL0501] MGDG(18:3(9Z,12Z,15Z)/16:3(7Z,10Z,13Z)), prokaryotic [chloroplastMembrane]
   Genes: ATAre_6_3G19990 or ATAre_6_5G14330
   Evidence: PMID 15545277

13. sn-2 acyl-lipid omega-3 desaturase, chloroplastic (FAD7_8_h4), EC 1.14.19.35
   O2, oxygen [chloroplast] + 2 H+, proton [chloroplast] + 2 Reduced ferredoxin [chloroplast] + [GL0501] MGDG(18:2(9Z,12Z)/16:2(7Z,10Z)), prokaryotic [chloroplastMembrane] → 2 H2O, water [chloroplast] + 2 Oxidized ferredoxin [chloroplast] + [GL0501] MGDG(18:3(9Z,12Z,15Z)/16:2(7Z,10Z)), prokaryotic [chloroplastMembrane]
   Genes: ATAre_6_3G19990 or ATAre_6_5G14330
   Evidence: PMID 15545277

14. sn-2 acyl-lipid omega-3 desaturase, chloroplastic (FAD7_8_h6), EC 1.14.19.35
   O2, oxygen [chloroplast] + 2 H+, proton [chloroplast] + 2 Reduced ferredoxin [chloroplast] + [GL0501] MGDG(18:3(9Z,12Z,15Z)/16:2(7Z,10Z)), prokaryotic [chloroplastMembrane] → 2 H2O, water [chloroplast] + 2 Oxidized ferredoxin [chloroplast] + [GL0501] MGDG(18:3(9Z,12Z,15Z)/16:3(7Z,10Z,13Z)), prokaryotic [chloroplastMembrane]
   Genes: ATAre_6_3G19990 or ATAre_6_5G14330
   Evidence: PMID 15545277

15. omega-6 fatty acid desaturase, chloroplastic (FAD6_h4), EC 1.14.19.23
   O2, oxygen [chloroplast] + 2 H+, proton [chloroplast] + 2 Reduced ferredoxin [chloroplast] + [GL0501] MGDG(18:1(9Z)/16:1(7Z)), prokaryotic [chloroplastMembrane] → 2 H2O, water [chloroplast] + 2 Oxidized ferredoxin [chloroplast] + [GL0501] MGDG(18:1(9Z)/16:2(7Z,10Z)), prokaryotic [chloroplastMembrane]
   Genes: ATAre_6_4G37940

16. omega-6 fatty acid desaturase, chloroplastic (FAD6_h6), EC 1.14.19.23
   O2, oxygen [chloroplast] + 2 H+, proton [chloroplast] + 2 Reduced ferredoxin [chloroplast] + [GL0501] MGDG(18:1(9Z)/16:2(7Z,10Z)), prokaryotic [chloroplastMembrane] → 2 H2O, water [chloroplast] + 2 Oxidized ferredoxin [chloroplast] + [GL0501] MGDG(18:2(9Z,12Z)/16:2(7Z,10Z)), prokaryotic [chloroplastMembrane]
   Genes: ATAre_6_4G37940

17. omega-6 fatty acid desaturase, chloroplastic (FAD6_h7), EC 1.14.19.23
   O2, oxygen [chloroplast] + 2 H+, proton [chloroplast] + 2 Reduced ferredoxin [chloroplast] + [GL0501] MGDG(16:0/16:1(7Z)) [chloroplastMembrane] → 2 H2O, water [chloroplast] + 2 Oxidized ferredoxin [chloroplast] + [GL0501] MGDG(16:0/16:2(7Z,10Z)) [chloroplastMembrane]
   Genes: ATAre_6_4G37940

18. sn-2 acyl-lipid omega-3 desaturase, chloroplastic (FAD7_8_h2), EC 1.14.19.35
   O2, oxygen [chloroplast] + 2 H+, proton [chloroplast] + 2 Reduced ferredoxin [chloroplast] + [GL0501] MGDG(16:0/16:2(7Z,10Z)) [chloroplastMembrane] → 2 H2O, water [chloroplast] + 2 Oxidized ferredoxin [chloroplast] + [GL0501] MGDG(16:0/16:3(7Z,10Z,13Z)) [chloroplastMembrane]
   Genes: ATAre_6_3G19990 or ATAre_6_5G14330
   Evidence: PMID 15545277

19. omega-6 fatty acid desaturase, chloroplastic (FAD6_h10), EC 1.14.19.23
   O2, oxygen [chloroplast] + 2 H+, proton [chloroplast] + 2 Reduced ferredoxin [chloroplast] + [GL0501] DGDG(18:1(9Z)/16:0), prokaryotic [chloroplastMembrane] → 2 H2O, water [chloroplast] + 2 Oxidized ferredoxin [chloroplast] + [GL0501] DGDG(18:2(9Z,12Z)/16:0), prokaryotic [chloroplastMembrane]
   Genes: ATAre_6_4G37940

20. sn-2 acyl-lipid omega-3 desaturase, chloroplastic (FAD7_8_h8), EC 1.14.19.35
   O2, oxygen [chloroplast] + 2 H+, proton [chloroplast] + 2 Reduced ferredoxin [chloroplast] + [GL0501] DGDG(18:2(9Z,12Z)/16:0), prokaryotic [chloroplastMembrane] → 2 H2O, water [chloroplast] + 2 Oxidized ferredoxin [chloroplast] + [GL0501] DGDG(18:3(9Z,12Z,15Z)/16:0), prokaryotic [chloroplastMembrane]
   Genes: ATAre_6_3G19990 or ATAre_6_5G14330
   Evidence: PMID 15545277

21. omega-6 fatty acid desaturase, chloroplastic (FAD6_h11), EC 1.14.19.23
   O2, oxygen [chloroplast] + 2 H+, proton [chloroplast] + 2 Reduced ferredoxin [chloroplast] + [GL0501] DGDG(18:1(9Z)/16:2(7Z,10Z)), prokaryotic [chloroplastMembrane] → 2 H2O, water [chloroplast] + 2 Oxidized ferredoxin [chloroplast] + [GL0501] DGDG(18:2(9Z,12Z)/16:2(7Z,10Z)), prokaryotic [chloroplastMembrane]
   Genes: ATAre_6_4G37940

22. sn-2 acyl-lipid omega-3 desaturase, chloroplastic (FAD7_8_h9), EC 1.14.19.35
   O2, oxygen [chloroplast] + 2 H+, proton [chloroplast] + 2 Reduced ferredoxin [chloroplast] + [GL0501] DGDG(18:2(9Z,12Z)/16:2(7Z,10Z)), prokaryotic [chloroplastMembrane] → 2 H2O, water [chloroplast] + 2 Oxidized ferredoxin [chloroplast] + [GL0501] DGDG(18:3(9Z,12Z,15Z)/16:2(7Z,10Z)), prokaryotic [chloroplastMembrane]
   Genes: ATAre_6_3G19990 or ATAre_6_5G14330
   Evidence: PMID 15545277

23. omega-6 fatty acid desaturase, chloroplastic (FAD6_h8), EC 1.14.19.23
   O2, oxygen [chloroplast] + 2 H+, proton [chloroplast] + 2 Reduced ferredoxin [chloroplast] + [GL0501] DGDG(16:1(7Z)/16:1(7Z)) [chloroplastMembrane] → 2 H2O, water [chloroplast] + 2 Oxidized ferredoxin [chloroplast] + [GL0501] DGDG(16:1(7Z)_16:2(7Z,10Z)) [chloroplastMembrane]
   Genes: ATAre_6_4G37940

24. omega-6 fatty acid desaturase, chloroplastic (FAD6_h9), EC 1.14.19.23
   O2, oxygen [chloroplast] + 2 H+, proton [chloroplast] + 2 Reduced ferredoxin [chloroplast] + [GL0501] DGDG(16:1(7Z)_16:2(7Z,10Z)) [chloroplastMembrane] → 2 H2O, water [chloroplast] + 2 Oxidized ferredoxin [chloroplast] + [GL0501] DGDG(16:2(7Z,10Z)/16:2(7Z,10Z)) [chloroplastMembrane]
   Genes: ATAre_6_4G37940

25. sn-2 acyl-lipid omega-3 desaturase, chloroplastic (FAD7_8_h7), EC 1.14.19.35
   O2, oxygen [chloroplast] + 2 H+, proton [chloroplast] + 2 Reduced ferredoxin [chloroplast] + [GL0501] DGDG(16:2(7Z,10Z)/16:2(7Z,10Z)) [chloroplastMembrane] → 2 H2O, water [chloroplast] + 2 Oxidized ferredoxin [chloroplast] + [GL0501] DGDG(16:2(7Z,10Z)/16:3(7Z,10Z,13Z)) [chloroplastMembrane]
   Genes: ATAre_6_3G19990 or ATAre_6_5G14330
   Evidence: PMID 15545277

26. sn-2 acyl-lipid omega-3 desaturase, chloroplastic (FAD7_8_h10), EC 1.14.19.35
   O2, oxygen [chloroplast] + 2 H+, proton [chloroplast] + 2 Reduced ferredoxin [chloroplast] + [GL0501] DGDG(18:2(9Z,12Z)/16:3(7Z,10Z,13Z)), prokaryotic [chloroplastMembrane] → 2 H2O, water [chloroplast] + 2 Oxidized ferredoxin [chloroplast] + [GL0501] DGDG(18:3(9Z,12Z,15Z)/16:3(7Z,10Z,13Z)), prokaryotic [chloroplastMembrane]
   Genes: ATAre_6_3G19990 or ATAre_6_5G14330
   Evidence: PMID 15545277

27. monogalactosyldiacylglycerol synthase (MGDGS_h2), EC 2.4.1.46
   UDP-alpha-D-galactose [chloroplast] + [GL0201] DG(18:1(9Z)/16:0), prokaryotic [chloroplastMembrane] → Uridine diphosphate [chloroplast] + H+, proton [chloroplast] + [GL0501] MGDG(18:1(9Z)/16:0), prokaryotic [chloroplastMembrane]
   Evidence: PMID 11553816